AGORA2 Escherichia coli PA8: Vitamin B12 metabolism
Organism: Escherichia coli PA8
20 reactions and 13 genes.

1. adenosylcobinamide-phosphate synthase, EC 6.3.1.10
   adenosyl-cobyric acid + 1-Aminopropan-2-ol + ATP → Adenosyl cobinamide + ADP + H+ + phosphate  (cytosol)
   Genes: 1005492.3.1666.peg

2. Adenosyl cobinamide kinase, EC 2.7.1.156
   Adenosyl cobinamide + ATP → Adenosyl cobinamide phosphate + ADP + H+  (cytosol)
   Genes: ECPA8_RS0125540

3. Adenosyl cobinamide phosphate guanyltransferase, EC 2.7.1.156
   Adenosyl cobinamide phosphate + GTP + H+ → Adenosine-GDP-cobinamide + Diphosphate  (cytosol)
   Genes: 1005492.3.2682_35.peg

4. Adenosylcobalamin 5-phosphate synthase, EC 3.1.3.73
   Adenosine-GDP-cobinamide + N1-(alpha-D-ribosyl)-5,6-dimethylbenzimidazole → Adenosylcobalamin + GMP + H+  (cytosol)
   Genes: 1005492.3.2681_37.peg

5. cob(I)alamin adenosyltransferase, EC 2.5.1.17
   ATP + Cob(I)alamin + H+ ⇌ Adenosylcobalamin + triphosphate(5-)  (cytosol)

6. Cobinamide adenyltransferase, EC 2.5.1.17
   ATP + Cobinamide + H+ ⇌ Adenosyl cobinamide + triphosphate(5-)  (cytosol)
   Genes: ECPA8_RS15170 or ECPA8_RS18675

7. Adenosyl cobinamide kinase (GTP), EC 2.7.1.156
   Adenosyl cobinamide + GTP → Adenosyl cobinamide phosphate + GDP + H+  (cytosol)
   Genes: ECPA8_RS0125540

8. adenosylcobinamide-phosphate synthase, EC 6.3.1.10
   adenosyl-cobyric acid + D-1-Aminopropan-2-ol O-phosphate + ATP → Adenosyl cobinamide phosphate + ADP + H+ + phosphate  (cytosol)
   Genes: 1005492.3.1666.peg

9. precorrin-4 C11-methyltransferase, EC 2.1.1.133
   S-Adenosyl-L-methionine + cobalt-precorrin 4 → S-Adenosyl-L-homocysteine + cobalt-precorrin 5 + H+  (cytosol)

10. S adenosyl L methionine precorrin 1 C methyltransferase
   S-Adenosyl-L-methionine + Precorrin 1 ⇌ S-Adenosyl-L-homocysteine + dihydrosirohydrochlorin  (cytosol)
   Genes: ECPA8_RS04290

11. S adenosyl L methionine uroporphyrinogen III C methyltransferase
   S-Adenosyl-L-methionine + Uroporphyrinogen III ⇌ S-Adenosyl-L-homocysteine + H+ + Precorrin 1  (cytosol)
   Genes: ECPA8_RS04290

12. sirohydrochlorin dehydrogenase (NAD), EC 1.3.1.76, 2.1.1.107
   dihydrosirohydrochlorin + NAD+ → H+ + NADH + sirohydrochlorin  (cytosol)
   Genes: 1005492.3.4379_1.peg or 1005492.3.4379_1.peg

13. sirohydrochlorin ferrochelatase, EC 2.1.1.107, 1.3.1.76, 4.99.1.4
   Fe2+ + sirohydrochlorin → 3 H+ + Siroheme  (cytosol)
   Genes: ECPA8_RS04290

14. precorrin-5 C1-methyltransferase, EC 2.1.1.-
   S-Adenosyl-L-methionine + cobalt-precorrin 5 + H2O → Acetaldehyde + S-Adenosyl-L-homocysteine + cobalt-precorrin 6 + H+  (cytosol)

15. Oxygen Independent coproporphyrinogen-III oxidase, EC 1.3.99.22
   2 S-Adenosyl-L-methionine + Coproporphyrinogen III → 2 CO2 + 2 5-Deoxyadenosine + 2 L-methionine + Protoporphyrinogen IX  (cytosol)
   Genes: ECPA8_RS01905

16. protoporphyrinogen oxidase (anaerobic), EC 1.3.3.4
   3 Fumarate + Protoporphyrinogen IX → Protoporphyrin + 3 Succinate  (cytosol)
   Genes: ECPA8_RS01965

17. cob(II)yrinic acid a,c-diamide reductase, EC 1.16.8.1
   2 Cob(II)yrinate a,c diamide + NADH → 2 Cob(I)yrinate a,c diamide + H+ + NAD+  (cytosol)

18. cob(I)yrinic acid a,c-diamide adenosyltransferase, EC 2.5.1.17
   ATP + Cob(I)yrinate a,c diamide + H+ → Adenosyl cobyrinate diamide + triphosphate(5-)  (cytosol)
   Genes: 1005492.3.1125_31.peg or 1005492.3.1943_31.peg

19. L threonine kinase, EC 2.7.1.177
   ATP + L-threonine → ADP + H+ + L-Threonine O-3-phosphate  (cytosol)

20. alpha-ribazole 5-phosphate phosphatase, EC 3.1.3.-
   N1-(5-Phospho-alpha-D-ribosyl)-5,6-dimethylbenzimidazole + H2O → phosphate + N1-(alpha-D-ribosyl)-5,6-dimethylbenzimidazole  (cytosol)
   Genes: ECPA8_RS19065